# Pentose phosphate pathway - Bdellovibrio sp. KM01
KEGG pathway bdk00030
Organism: Bdellovibrio sp. KM01 (Prokaryotes > Bacteria > Bdellovibrionota > Bdellovibrio)
Projected from a reference pathway through KEGG orthologs, so not all of it need apply to this organism.
Class: Metabolism > Carbohydrate metabolism

## Pentose phosphate pathway, non-oxidative phase, fructose-6P => ribose-5P (module M00007, complete in this genome)
(1) D-Fructose 6-phosphate + D-Glyceraldehyde 3-phosphate <=> D-Erythrose 4-phosphate + D-Xylulose 5-phosphate (R01067, EC 2.2.1.1). Catalysed by transketolase: HW988_18035, HW988_17050, HW988_18030.
(2) D-Erythrose 4-phosphate + D-Fructose 6-phosphate <=> Sedoheptulose 7-phosphate + D-Glyceraldehyde 3-phosphate. Sedoheptulose 7-phosphate + D-Glyceraldehyde 3-phosphate <=> D-Erythrose 4-phosphate + D-Fructose 6-phosphate (R08575, EC 2.2.1.2). Catalysed by transaldolase: fsa (HW988_00225).
(3) Sedoheptulose 7-phosphate + D-Glyceraldehyde 3-phosphate <=> D-Ribose 5-phosphate + D-Xylulose 5-phosphate (R01641, EC 2.2.1.1). Catalysed by transketolase: HW988_18035, HW988_17050, HW988_18030.
(4) D-Xylulose 5-phosphate <=> D-Ribulose 5-phosphate. D-Ribulose 5-phosphate <=> D-Xylulose 5-phosphate (R01529, EC 5.1.3.1). Catalysed by ribulose-phosphate 3-epimerase: HW988_05560.
(5) D-Ribulose 5-phosphate <=> D-Ribose 5-phosphate. D-Ribose 5-phosphate <=> D-Ribulose 5-phosphate (R01056, EC 5.3.1.6). Catalysed by ribose 5-phosphate isomerase B: HW988_09575.

## Pentose phosphate pathway (Pentose phosphate cycle) (module M00004, partly present)
(1) beta-D-Glucose 6-phosphate => D-Glucono-1,5-lactone 6-phosphate. Reaction R02736 or R10907. No gene is listed for this step.
(2) D-Glucono-1,5-lactone 6-phosphate => 6-Phospho-D-gluconate. Reaction R02035. No gene is listed for this step.
(3) 6-Phospho-D-gluconate => D-Ribulose 5-phosphate. Reaction R01528 or R10221. No gene is listed for this step.
(4) D-Ribulose 5-phosphate <=> D-Xylulose 5-phosphate. Reaction R01529 (HW988_05560), as in step 4 of module M00007.
(5) From the product of step 3: D-Ribulose 5-phosphate <=> D-Ribose 5-phosphate. Reaction R01056 (HW988_09575), as in step 5 of module M00007.
(6) D-Ribose 5-phosphate + D-Xylulose 5-phosphate <=> Sedoheptulose 7-phosphate + D-Glyceraldehyde 3-phosphate. Reaction R01641 (HW988_18035, HW988_17050, HW988_18030), as in step 3 of module M00007.
(7) Sedoheptulose 7-phosphate + D-Glyceraldehyde 3-phosphate <=> D-Erythrose 4-phosphate + D-Fructose 6-phosphate. Reaction R08575 (fsa), as in step 2 of module M00007.
(8) D-Erythrose 4-phosphate + D-Xylulose 5-phosphate <=> D-Fructose 6-phosphate + D-Glyceraldehyde 3-phosphate. Reaction R01067 (HW988_18035, HW988_17050, HW988_18030), as in step 1 of module M00007.
(9) D-Fructose 6-phosphate <=> alpha-D-Glucose 6-phosphate. alpha-D-Glucose 6-phosphate <=> D-Fructose 6-phosphate (R13199, EC 5.3.1.9). Catalysed by glucose-6-phosphate isomerase: HW988_15690.
(10) alpha-D-Glucose 6-phosphate <=> beta-D-Glucose 6-phosphate (R02739, EC 5.3.1.9). Catalysed by glucose-6-phosphate isomerase: HW988_15690.

## Further reactions
* D-Fructose 6-phosphate => D-Fructose 1,6-bisphosphate. ATP + D-Fructose 6-phosphate <=> ADP + D-Fructose 1,6-bisphosphate (R00756, EC 2.7.1.11). Catalysed by 6-phosphofructokinase 1: pfkA (HW988_16675).
* D-Fructose 1,6-bisphosphate <=> D-Glyceraldehyde 3-phosphate. D-Fructose 1,6-bisphosphate <=> Glycerone phosphate + D-Glyceraldehyde 3-phosphate (R01068, EC 4.1.2.13). Catalysed by fructose-bisphosphate aldolase, class I: HW988_11615.
* D-Ribose 5-phosphate <=> 5-Phospho-alpha-D-ribose 1-diphosphate. ATP + D-Ribose 5-phosphate <=> AMP + 5-Phospho-alpha-D-ribose 1-diphosphate (R01049, EC 2.7.6.1). Catalysed by ribose-phosphate pyrophosphokinase: HW988_05875.
* D-Glyceraldehyde 3-phosphate => 3-Phospho-D-glycerate. D-Glyceraldehyde 3-phosphate + NADP+ + H2O <=> 3-Phospho-D-glycerate + NADPH + H+ (R01058, EC 1.2.1.9). Catalysed by glyceraldehyde-3-phosphate dehydrogenase (NADP+): HW988_11180.
* alpha-D-Glucose 6-phosphate <=> beta-D-Fructose 6-phosphate (R02740, EC 5.3.1.9). Catalysed by glucose-6-phosphate isomerase: HW988_15690.
* alpha-D-Ribose 1-phosphate <=> D-Ribose 5-phosphate (R01057, EC 5.4.2.2). Catalysed by phosphomannomutase / phosphoglucomutase: HW988_00060.
* 2-Deoxy-D-ribose 5-phosphate <=> D-Glyceraldehyde 3-phosphate. 2-Deoxy-D-ribose 5-phosphate <=> D-Glyceraldehyde 3-phosphate + Acetaldehyde (R01066, EC 4.1.2.4). Catalysed by deoxyribose-phosphate aldolase: deoC (HW988_18765).

## Modules complete in this genome
* PRPP biosynthesis, ribose-5P => PRPP (M00005)
* Pentose phosphate pathway, non-oxidative phase, fructose-6P => ribose-5P (M00007)
